One subsystem of Lactobacillus_reuteri_CF48_3A_ (opencobra/cobratoolbox), a genome-scale metabolic model of Limosilactobacillus reuteri CF48-3A: 3 reactions and 5 genes.

- 2 H+ + Carbamate ⇌ CO2 + Ammonium in the cytosol. carbamate hydro-lyase, no gene assigned.
- 2 H+ [cytosol] + Ubiquinol-8 [cytosol] + Nitrate [cytosol] → H2O [cytosol] + 2 H+ [extracellular space] + Ubiquinone-8 [cytosol] + Nitrite [cytosol]. Nitrate reductase (Ubiquinol-8), encoded by 525341.3.peg.1456 and 525341.3.peg.1457 and 525341.3.peg.1458 and 525341.3.peg.1459 and 525341.3.peg.1460.
- 2 H+ [cytosol] + Menaquinol 8 [cytosol] + Nitrate [cytosol] → H2O [cytosol] + Menaquinone 8 [cytosol] + 2 H+ [extracellular space] + Nitrite [cytosol]. Nitrate reductase (Menaquinol-8), encoded by 525341.3.peg.1456 and 525341.3.peg.1457 and 525341.3.peg.1458 and 525341.3.peg.1459 and 525341.3.peg.1460.

Genes: 525341.3.peg.1456, 525341.3.peg.1457, 525341.3.peg.1458, 525341.3.peg.1459, 525341.3.peg.1460

Subsystem: Nitrogen metabolism